One subsystem of aureme_model (pg42876/Project_DraftModels), a genome-scale metabolic model of an organism or community that the file does not name: 6 reactions and 5 genes.

1. 2-methylbutyrate CoA synthesis
   2-methylbutyrate + ATP + CoA <-> 2-Methylbutanoyl-CoA + AMP + H+ + Diphosphate  (cytoplasm)
   Genes: tr|K2RCP9|K2RCP9_METFP

2. N-acetylglutamate synthase, EC 2.3.1.1
   Acetyl-CoA + L-Glutamate <-> N-Acetyl-L-glutamate + CoA + H+  (cytoplasm)
   Genes: tr|K2QEI4|K2QEI4_METFP

3. ornithine transacetylase, EC 2.3.1.35
   N2-Acetyl-L-ornithine + L-Glutamate <-> N-Acetyl-L-glutamate + Ornithine  (cytoplasm)
   Genes: tr|K2QEI4|K2QEI4_METFP

4. N-acetyl-g-glutamyl-phosphate reductase, EC 1.2.1.38
   N-Acetyl-L-glutamyl 5-phosphate + H+ + NADPH <-> N-Acetyl-L-glutamate 5-semialdehyde + NADP+ + Phosphate  (cytoplasm)
   Genes: tr|K2R5D6|K2R5D6_METFP

5. acetylornithine transaminase, EC 2.6.1.11
   N-Acetyl-L-glutamate 5-semialdehyde + L-Glutamate <-> N2-Acetyl-L-ornithine + 2-Oxoglutarate  (cytoplasm)
   Genes: tr|K2R308|K2R308_METFP

6. homoserine dehydrogenase (NADH), EC 1.1.1.3
   L-Homoserine + NAD+ <-> L-Aspartate 4-semialdehyde + H+ + NADH  (cytoplasm)
   Genes: tr|K2R9N5|K2R9N5_METFP

Genes: tr|K2RCP9|K2RCP9_METFP, tr|K2QEI4|K2QEI4_METFP, tr|K2R308|K2R308_METFP, tr|K2R5D6|K2R5D6_METFP, tr|K2R9N5|K2R9N5_METFP

Subsystem: Amino Acid Metabolism